Cardiolipin Biosynthesis CL(a-13:0/a-17:0/a-21:0/i-13:0) (SMP0044368, PW045272)

Organism: Homo sapiens
Category: Disease

Description:
Cardiolipin (CL) is an important component of the inner mitochondrial membrane where it constitutes about 20% of the total lipid composition. It is essential for the optimal function of numerous enzymes that are involved in mitochondrial energy metabolism. (Wikipedia) Cardiolipin biosynthesis occurs mainly in the mitochondria, but there also exists an alternative synthesis route for CDP-diacylglycerol that takes place in the endoplasmic reticulum. This second route may supplement this pathway. All membrane-localized enzymes are coloured dark green in the image. First, dihydroxyacetone phosphate (or glycerone phosphate) from glycolysis is used by the cytosolic enzyme glycerol-3-phosphate dehydrogenase [NAD(+)] to synthesize sn-glycerol 3-phosphate. Second, the mitochondrial outer membrane enzyme glycerol-3-phosphate acyltransferase esterifies an acyl-group to the sn-1 position of sn-glycerol 3-phosphate to form 1-acyl-sn-glycerol 3-phosphate (lysophosphatidic acid or LPA). Third, the enzyme 1-acyl-sn-glycerol-3-phosphate acyltransferase converts LPA into phosphatidic acid (PA or 1,2-diacyl-sn-glycerol 3-phosphate) by esterifying an acyl-group to the sn-2 position of the glycerol backbone. PA is then transferred to the inner mitochondrial membrane to continue cardiolipin synthesis. Fourth, magnesium-dependent phosphatidate cytidylyltransferase catalyzes the conversion of PA into CDP-diacylglycerol. Fifth, CDP-diacylglycerol--glycerol-3-phosphate 3-phosphatidyltransferase synthesizes phosphatidylglycerophosphate (PGP). Sixth, phosphatidylglycerophosphatase and protein-tyrosine phosphatase dephosphorylates PGP to form phosphatidylglycerol (PG). Last, cardiolipin synthase catalyzes the synthesis of cardiolipin by transferring a phosphatidyl group from a second CDP-diacylglycerol to PG. It requires a divalent metal cation cofactor. Newly synthesized cardiolipins undergo remodeling, a process carried out by the enzyme tafazzin. A mutated tafazzin gene disrupts this post-synthetic remodeling and causes Barth syndrome (BTHS), an X-linked human disease (PMID: 16973164). BTHS patients seem to lack acyl specificity and consequently, many potential cardiolipin species can exist (PMID: 16226238).

Proteins:
Phosphatidate cytidylyltransferase 2 (CDS2, O95674); Cardiolipin synthase (CRLS1, Q9UJA2); CDP-diacylglycerol--glycerol-3-phosphate 3-phosphatidyltransferase, mitochondrial (PGS1, Q32NB8); Glycerol-3-phosphate acyltransferase 1, mitochondrial (GPAM, Q9HCL2); Glycerol-3-phosphate dehydrogenase [NAD(+)], cytoplasmic (GPD1, P21695); Phosphatidylglycerophosphatase and protein-tyrosine phosphatase 1 (PTPMT1, Q8WUK0); 1-acyl-sn-glycerol-3-phosphate acyltransferase epsilon (AGPAT5, Q9NUQ2)

Metabolites:
Anteisoheptadecanoyl-CoA; Anteisotridecanoyl-CoA; CDP-DG(a-13:0/a-17:0); CDP-DG(a-21:0/i-13:0); CL(a-13:0/a-17:0/a-21:0/i-13:0); Coenzyme A; Cytidine monophosphate; Cytidine triphosphate; Dihydroxyacetone phosphate; Glycerol 3-phosphate; Hydrogen Ion; LPA(a-13:0/0:0); NAD; NADH; PA(a-13:0/a-17:0); PG(a-13:0/a-17:0); PGP(a-13:0/a-17:0); Phosphate; Pyrophosphate; Water

Steps:
1. NADH + Dihydroxyacetone phosphate + Hydrogen Ion => NAD + Glycerol 3-phosphate; catalyst: Glycerol-3-phosphate dehydrogenase [NAD(+)], cytoplasmic (GPD1)
2. Anteisotridecanoyl-CoA + Glycerol 3-phosphate => Coenzyme A + LPA(a-13:0/0:0); catalyst: Glycerol-3-phosphate acyltransferase 1, mitochondrial (GPAM)
3. Anteisoheptadecanoyl-CoA + LPA(a-13:0/0:0) => Coenzyme A + PA(a-13:0/a-17:0); catalyst: 1-acyl-sn-glycerol-3-phosphate acyltransferase epsilon (AGPAT5)
4. Cytidine triphosphate + PA(a-13:0/a-17:0) => CDP-DG(a-13:0/a-17:0) + Pyrophosphate; catalyst: Phosphatidate cytidylyltransferase 2 (CDS2); EC 2.7.7.41
5. CDP-DG(a-13:0/a-17:0) + Glycerol 3-phosphate => Cytidine monophosphate + PGP(a-13:0/a-17:0); catalyst: CDP-diacylglycerol--glycerol-3-phosphate 3-phosphatidyltransferase, mitochondrial (PGS1); EC 2.7.8.5
6. Water + PGP(a-13:0/a-17:0) => PG(a-13:0/a-17:0) + Phosphate; catalyst: Phosphatidylglycerophosphatase and protein-tyrosine phosphatase 1 (PTPMT1)
7. PG(a-13:0/a-17:0) + CDP-DG(a-21:0/i-13:0) => Cytidine monophosphate + CL(a-13:0/a-17:0/a-21:0/i-13:0); catalyst: Cardiolipin synthase (CRLS1)

Linked pathways:
Glycolysis via Dihydroxyacetone phosphate

References:
PMID 16678169, PMID 21173190, PMID 22409430, PMID 18238778, PMID 16460752, PMID 24549054, PMID 7772607, PMID 14702039, PMID 17974005